A KEGG organism pathway
Organism: Streptococcus equi subsp. zooepidemicus ATCC 35246 (Prokaryotes > Bacteria > Bacilli > Streptococcus)
Derived from the reference map by orthology, which does not show that the pathway is active here.

Reactions:
* 1-Hydroxymethylnaphthalene => 1-Naphthaldehyde. 1-Hydroxymethylnaphthalene + NAD+ <=> 1-Naphthaldehyde + NADH + H+ (R06917, EC 1.1.1.1). Catalysed by acetaldehyde dehydrogenase / alcohol dehydrogenase: adhE (SeseC_00051); alcohol dehydrogenase, propanol-preferring: adhP (SeseC_00054).
* (2-Naphthyl)methanol => 2-Naphthaldehyde. (2-Naphthyl)methanol + NAD+ <=> 2-Naphthaldehyde + NADH + H+ (R06927, EC 1.1.1.1). Catalysed by acetaldehyde dehydrogenase / alcohol dehydrogenase: adhE; alcohol dehydrogenase, propanol-preferring: adhP.

Name of this pathway: Naphthalene degradation - Streptococcus equi subsp. zooepidemicus ATCC 35246
KEGG pathway sezo00626
Class: Metabolism > Xenobiotics biodegradation and metabolism
